SRR9206184.asm1 (Gibbons-Lab/2021_microbiome_course_data): Stickland Reaction
Organism: an organism or community that the file does not name
3 reactions and 2 genes.
The model file names no subsystems; reactions are grouped by the subsystem or pathway that their identifiers have in BiGG, VMH, KEGG or MetaCyc, so a group may be only a fragment of its pathway.

1. Branched-chain-amino-acid transaminase (ILETA2)
   (S)-3-Methyl-2-oxopentanoate + L-Glutamate <=> 2-Oxoglutarate + L-Isoleucine  (cytosol)
   Genes: k141_129_63

2. OIVD2E
   (S)-3-Methyl-2-oxopentanoate + CoA + 4 H+ + NAD+ => CO2 + 2-methylbutanoyl-CoA + NADH  (cytosol)

3. VOR2bE
   3-Methyl-2-oxobutanoate + CoA + Oxidized ferredoxin => CO2 + Reduced ferredoxin + H+ + Isobutyryl-CoA  (cytosol)
   Genes: k141_36_49